Pentose phosphate pathway in Ruminococcus sp. CAG:403 (metagenomic species pangenome msp_0405)
Subsystem of Gut microbiome atlas model msp_0405, a genome-scale metabolic model of Ruminococcus sp. CAG:403 (metagenomic species pangenome msp_0405). It holds 10 reactions.
The model file names no subsystems; reactions are grouped by the subsystem or pathway that their identifiers have in BiGG, VMH, KEGG or MetaCyc, so a group may be only a fragment of its pathway.

1. ATP:D-ribose 5-phosphotransferase (rxn00772), EC 2.7.1.15
   ATP + D-Ribose -> ADP + ribose-5-phosphate  (cytosol)

2. ATP:D-ribose-5-phosphate pyrophosphotransferase (rxn00770), EC 2.7.6.1
   ATP + ribose-5-phosphate -> AMP + PRPP  (cytosol)

3. D-Ribose-5-phosphate ketol-isomerase (rxn00777), EC 5.3.1.6
   ribose-5-phosphate <-> D-Ribulose5-phosphate  (cytosol)

4. D-Ribulose-5-phosphate 3-epimerase (rxn01116), EC 5.1.3.1
   D-Ribulose5-phosphate <-> D-Xylulose5-phosphate  (cytosol)

5. D-Xylulose 5-phosphate D-glyceraldehyde-3-phosphate-lyase (rxn01187), EC 4.1.2.9
   Phosphate + H+ + D-Xylulose5-phosphate -> H2O + Glyceraldehyde3-phosphate + Acetylphosphate  (cytosol)

6. Sedoheptulose-7-phosphate:D-glyceraldehyde-3-phosphate (rxn01200), EC 2.2.1.1
   Glyceraldehyde3-phosphate + Sedoheptulose7-phosphate -> ribose-5-phosphate + D-Xylulose5-phosphate  (cytosol)

7. D-Ribose 1,5-phosphomutase (rxn00778), EC 5.4.2.2, 5.4.2.7
   Ribose 1-phosphate <-> ribose-5-phosphate  (cytosol)

8. beta-D-Glucose:NAD+ 1-oxoreductase (rxn01108), EC 1.1.1.47
   NAD + beta-D-Glucose <-> NADH + H+ + Gluconolactone  (cytosol)

9. beta-D-Glucose:NADP+ 1-oxoreductase (rxn01109), EC 1.1.1.47
   NADP + beta-D-Glucose <-> NADPH + H+ + Gluconolactone  (cytosol)

10. Deoxyribokinase (rxn01987), EC 2.7.1.15
   ADP + deoxyribose-5-phosphate <-> ATP + Thyminose  (cytosol)